242619.8 (emmamglass/PATHGENN): D-Glutamine and D-glutamate metabolism
Organism: Porphyromonas gingivalis W83
3 reactions and 3 genes.
The model file names no subsystems; reactions are grouped by the subsystem or pathway that their identifiers have in BiGG, VMH, KEGG or MetaCyc, so a group may be only a fragment of its pathway.
Identifiers like pgi:PG_0705 are KEGG genes, often of other species, which seem to stand in for this genome's matching genes.

1. Glutamate Racemase, EC 5.1.1.3
   L-Glutamate ⇌ D-Glutamate  (cytosol)
   Genes: pgi:PG_0705

2. UDP-N-acetylmuramoyl-L-alanine:D-glutamate ligase(ADP-forming), EC 6.3.2.9
   UDP-N-acetylmuramoyl-L-alanine + ATP + D-Glutamate → UDP-N-acetylmuramoyl-L-alanyl-D-glutamate + ADP + Phosphate + H+  (cytosol)
   Genes: pgi:PG_0578

3. UDP-N-acetylmuramate:L-alanine ligase (ADP-forming), EC 6.3.2.8
   ATP + L-Alanine + UDP-MurNAc → UDP-N-acetylmuramoyl-L-alanine + ADP + Phosphate + H+  (cytosol)
   Genes: pgi:PG_0581

Genes: pgi:PG_0705, pgi:PG_0581, pgi:PG_0578